Metabolic pathways - Marivivens sp. JLT3646 (part 3 of 8)
KEGG pathway don01100
Organism: Marivivens sp. JLT3646 (Prokaryotes > Bacteria > Alphaproteobacteria > Marivivens)
Projected from a reference pathway through KEGG orthologs, so not all of it need apply to this organism.

## Leucine biosynthesis, 2-oxoisovalerate => 2-oxoisocaproate (module M00432, complete in this genome)
3) (2R,3S)-3-Isopropylmalate <=> 4-Methyl-2-oxopentanoate. (2R,3S)-3-Isopropylmalate + NAD+ <=> (2S)-2-Isopropyl-3-oxosuccinate + NADH + H+ (R04426, EC 1.1.1.85). Catalysed by 3-isopropylmalate dehydrogenase: BSK21_12920. Then: 4-Methyl-2-oxopentanoate + CO2 <=> (2S)-2-Isopropyl-3-oxosuccinate (R01652). Non-enzymatic.

## Fatty acid biosynthesis, initiation (module M00082, complete in this genome)
1) Acetyl-CoA <=> Malonyl-CoA. ATP + Acetyl-CoA + HCO3- <=> ADP + Orthophosphate + Malonyl-CoA (R00742, EC 6.4.1.2). Catalysed by acetyl-CoA carboxylase, biotin carboxylase subunit: BSK21_03465; acetyl-CoA carboxylase carboxyl transferase subunit alpha: BSK21_02025; acetyl-CoA carboxylase carboxyl transferase subunit beta: BSK21_12835; acetyl-CoA carboxylase biotin carboxyl carrier protein: BSK21_03470.
2) Malonyl-CoA <=> Malonyl-[acyl-carrier protein]. Malonyl-CoA + Acyl-carrier protein <=> CoA + Malonyl-[acyl-carrier protein] (R01626, EC 2.3.1.39). Catalysed by [acyl-carrier-protein] S-malonyltransferase: BSK21_07790.
3) From the substrate of step 1: Acetyl-CoA <=> Acetyl-[acyl-carrier protein]. Reaction R01624. No gene is listed for this step.
4) Acetyl-[acyl-carrier protein] + Malonyl-[acyl-carrier protein] <=> Acetoacetyl-[acp]. Reaction R04355 (BSK21_12210, BSK21_07765), as in step 1 of module M00083.
* Alternative to steps 3-4: Acetyl-CoA + Malonyl-[acyl-carrier protein] <=> Acetoacetyl-[acp]. Acetyl-CoA + Malonyl-[acyl-carrier protein] <=> Acetoacetyl-[acp] + CoA + CO2 (R10707, EC 2.3.1.180). Catalysed by 3-oxoacyl-[acyl-carrier-protein] synthase III: BSK21_05455.

## Lipoic acid biosynthesis, plants and bacteria, octanoyl-ACP => dihydrolipoyl-E2/H (module M00881, complete in this genome)
1) Octanoyl-[acp] <=> [Lipoyl-carrier protein E2]-N6-octanoyl-L-lysine. Octanoyl-[acp] + Lipoyl-carrier protein E2 <=> [Lipoyl-carrier protein E2]-N6-octanoyl-L-lysine + Acyl-carrier protein (R12427, EC 2.3.1.181). Catalysed by lipoyl(octanoyl) transferase: BSK21_09710.
2) [Lipoyl-carrier protein E2]-N6-octanoyl-L-lysine <=> Enzyme N6-(dihydrolipoyl)lysine. [Lipoyl-carrier protein E2]-N6-octanoyl-L-lysine + [Fe-S] cluster scaffold protein carrying a [4Fe-4S]2+ cluster + 2 S-Adenosyl-L-methionine + 2 Reduced [2Fe-2S] ferredoxin + 8 H+ <=> Enzyme N6-(dihydrolipoyl)lysine + [Fe-S] cluster scaffold protein + 2 Hydrogen sulfide + 4 Fe2+ + 2 L-Methionine + 2 5'-Deoxyadenosine + 2 Oxidized [2Fe-2S] ferredoxin (R12423, EC 2.8.1.8). Catalysed by lipoyl synthase: BSK21_06635.
3) From the substrate of step 1: Octanoyl-[acp] <=> [Glycine cleavage system H]-N6-octanoyl-L-lysine. Octanoyl-[acp] + Glycine cleavage system H <=> [Glycine cleavage system H]-N6-octanoyl-L-lysine + Acyl-carrier protein (R12428, EC 2.3.1.181). Catalysed by lipoyl(octanoyl) transferase: BSK21_09710.
4) [Glycine cleavage system H]-N6-octanoyl-L-lysine <=> Dihydrolipoylprotein. [Glycine cleavage system H]-N6-octanoyl-L-lysine + [Fe-S] cluster scaffold protein carrying a [4Fe-4S]2+ cluster + 2 S-Adenosyl-L-methionine + 2 Reduced [2Fe-2S] ferredoxin + 8 H+ <=> Dihydrolipoylprotein + [Fe-S] cluster scaffold protein + 2 Hydrogen sulfide + 4 Fe2+ + 2 L-Methionine + 2 5'-Deoxyadenosine + 2 Oxidized [2Fe-2S] ferredoxin (R12424, EC 2.8.1.8). Catalysed by lipoyl synthase: BSK21_06635.

## Guanine ribonucleotide degradation, GMP => Urate (module M00959, complete in this genome)
1) GMP <=> Guanosine. GMP + H2O <=> Guanosine + Orthophosphate (R01227, EC 3.1.3.5). Catalysed by 5'/3'-nucleotidase: BSK21_04840; 5'-nucleotidase / UDP-sugar diphosphatase: BSK21_04120.
2) Guanosine <=> Guanine. Guanosine + Orthophosphate <=> Guanine + alpha-D-Ribose 1-phosphate (R02147, EC 2.4.2.1). Catalysed by purine-nucleoside phosphorylase: BSK21_11375; purine-nucleoside phosphorylase: BSK21_00865; purine-nucleoside/S-methyl-5'-thioadenosine phosphorylase / adenosine deaminase: BSK21_08925.
3) Guanine <=> Xanthine. Guanine + H2O <=> Xanthine + Ammonia (R01676, EC 3.5.4.3). Catalysed by guanine deaminase: BSK21_08500.
4) Xanthine <=> Urate. Reaction R02103 (BSK21_11145, BSK21_11150), as in step 7 of module M00958.

## Ectoine degradation, ectoine => aspartate (module M00919, complete in this genome)
1) Ectoine <=> N(alpha)-Acetyl-L-2,4-diaminobutyrate. Ectoine + H2O <=> N(alpha)-Acetyl-L-2,4-diaminobutyrate (R09800, EC 3.5.4.44). Catalysed by ectoine hydrolase: BSK21_06450.
2) N(alpha)-Acetyl-L-2,4-diaminobutyrate <=> L-2,4-Diaminobutanoate. N(alpha)-Acetyl-L-2,4-diaminobutyrate + H2O <=> L-2,4-Diaminobutanoate + Acetate (R09801, EC 3.5.1.125). Catalysed by N2-acetyl-L-2,4-diaminobutanoate deacetylase: BSK21_09535.
3) L-2,4-Diaminobutanoate <=> L-Aspartate 4-semialdehyde. L-Glutamate + L-Aspartate 4-semialdehyde <=> 2-Oxoglutarate + L-2,4-Diaminobutanoate (R06977, EC 2.6.1.76). Catalysed by L-2,4-diaminobutyrate transaminase: BSK21_02295.
4) L-Aspartate 4-semialdehyde <=> L-Aspartate. L-Aspartate 4-semialdehyde + NAD+ + H2O <=> L-Aspartate + NADH + H+ (R09805, EC 1.2.1.-). Catalysed by aspartate-semialdehyde dehydrogenase: BSK21_02290.

## Serine biosynthesis, glycerate-3P => serine (module M00020, complete in this genome)
1) 3-Phospho-D-glycerate <=> 3-Phosphonooxypyruvate. 3-Phospho-D-glycerate + NAD+ <=> 3-Phosphonooxypyruvate + NADH + H+ (R01513, EC 1.1.1.95). Catalysed by D-3-phosphoglycerate dehydrogenase / 2-oxoglutarate reductase: BSK21_05705, BSK21_13140.
2) 3-Phosphonooxypyruvate <=> O-Phospho-L-serine. O-Phospho-L-serine + 2-Oxoglutarate <=> 3-Phosphonooxypyruvate + L-Glutamate (R04173, EC 2.6.1.52). Catalysed by phosphoserine aminotransferase: BSK21_13135.
3) O-Phospho-L-serine <=> L-Serine. O-Phospho-L-serine + H2O <=> L-Serine + Orthophosphate (R00582, EC 3.1.3.3). Catalysed by phosphoserine phosphatase: BSK21_13130.

## Proline biosynthesis, glutamate => proline (module M00015, complete in this genome)
1) L-Glutamate <=> L-Glutamyl 5-phosphate. ATP + L-Glutamate <=> ADP + L-Glutamyl 5-phosphate (R00239, EC 2.7.2.11). Catalysed by glutamate 5-kinase: BSK21_06780.
2) L-Glutamyl 5-phosphate <=> L-Glutamate 5-semialdehyde. L-Glutamate 5-semialdehyde + Orthophosphate + NADP+ <=> L-Glutamyl 5-phosphate + NADPH + H+ (R03313, EC 1.2.1.41). Catalysed by glutamate-5-semialdehyde dehydrogenase: BSK21_06775.
3) L-Glutamate 5-semialdehyde <=> (S)-1-Pyrroline-5-carboxylate. L-Glutamate 5-semialdehyde <=> (S)-1-Pyrroline-5-carboxylate + H2O (R03314). Non-enzymatic.
4) (S)-1-Pyrroline-5-carboxylate <=> L-Proline. L-Proline + NADP+ <=> (S)-1-Pyrroline-5-carboxylate + NADPH + H+ (R01251, EC 1.5.1.2). Catalysed by pyrroline-5-carboxylate reductase: BSK21_09045, BSK21_12140.

## UDP-Glc biosynthesis, Glc => UDP-Glc (module M00549, complete in this genome)
1) alpha-D-Glucose <=> alpha-D-Glucose 6-phosphate. Reaction R01786 (BSK21_06885), as in step 1 of module M00001.
2) alpha-D-Glucose 6-phosphate <=> D-Glucose 1-phosphate. D-Glucose 1-phosphate <=> alpha-D-Glucose 6-phosphate (R00959, EC 5.4.2.2). Catalysed by phosphoglucomutase: BSK21_03370.
3) D-Glucose 1-phosphate <=> UDP-glucose. UTP + D-Glucose 1-phosphate <=> Diphosphate + UDP-glucose (R00289, EC 2.7.7.9). Catalysed by UTP--glucose-1-phosphate uridylyltransferase: BSK21_13905.

## Betaine biosynthesis, choline => betaine (module M00555, complete in this genome)
1) Choline <=> Betaine aldehyde. Choline + Acceptor <=> Betaine aldehyde + Reduced acceptor (R01025, EC 1.1.99.1). Catalysed by choline dehydrogenase: BSK21_08425.
2) Betaine aldehyde <=> Betaine. Betaine aldehyde + NAD+ + H2O <=> Betaine + NADH + 2 H+ (R02565, EC 1.2.1.8). Catalysed by betaine-aldehyde dehydrogenase: BSK21_08430. Alternatively: Betaine aldehyde + NADP+ + H2O <=> Betaine + NADPH + 2 H+ (R02566, EC 1.2.1.8). Catalysed by betaine-aldehyde dehydrogenase: BSK21_08430.

## Phosphatidylethanolamine (PE) biosynthesis, PA => PS => PE (module M00093, complete in this genome)
1) Phosphatidate <=> CDP-diacylglycerol. CTP + Phosphatidate <=> Diphosphate + CDP-diacylglycerol (R01799, EC 2.7.7.41). Catalysed by phosphatidate cytidylyltransferase: BSK21_06990.
2) CDP-diacylglycerol <=> Phosphatidylserine. CDP-diacylglycerol + L-Serine <=> CMP + Phosphatidylserine (R01800, EC 2.7.8.8). Catalysed by CDP-diacylglycerol---serine O-phosphatidyltransferase: BSK21_00775.
3) Phosphatidylserine <=> Phosphatidylethanolamine. Phosphatidylserine <=> Phosphatidylethanolamine + CO2 (R02055, EC 4.1.1.65). Catalysed by phosphatidylserine decarboxylase: BSK21_00780.

## Arginine biosynthesis, ornithine => arginine (module M00844, complete in this genome)
1) Carbamoyl phosphate + L-Ornithine <=> L-Citrulline. Carbamoyl phosphate + L-Ornithine <=> Orthophosphate + L-Citrulline (R01398, EC 2.1.3.3). Catalysed by ornithine carbamoyltransferase: BSK21_11975.
2) L-Citrulline + L-Aspartate <=> N-(L-Arginino)succinate. ATP + L-Citrulline + L-Aspartate <=> AMP + Diphosphate + N-(L-Arginino)succinate (R01954, EC 6.3.4.5). Catalysed by argininosuccinate synthase: BSK21_14095.
3) N-(L-Arginino)succinate <=> L-Arginine + Fumarate. N-(L-Arginino)succinate <=> Fumarate + L-Arginine (R01086, EC 4.3.2.1). Catalysed by argininosuccinate lyase: BSK21_01980.

## GDP-Man biosynthesis, Fru-6P => GDP-Man (module M01000, complete in this genome)
1) D-Fructose 6-phosphate <=> D-Mannose 6-phosphate. D-Mannose 6-phosphate <=> D-Fructose 6-phosphate (R00772, EC 5.3.1.8). Catalysed by mannose-1-phosphate guanylyltransferase / mannose-6-phosphate isomerase: BSK21_11540, BSK21_15465.
2) D-Mannose 6-phosphate <=> D-Mannose 1-phosphate (R01818, EC 5.4.2.8). Catalysed by phosphomannomutase: BSK21_11520, BSK21_15455.
3) D-Mannose 1-phosphate <=> GDP-mannose. GTP + D-Mannose 1-phosphate <=> Diphosphate + GDP-mannose (R00885, EC 2.7.7.13). Catalysed by mannose-1-phosphate guanylyltransferase / mannose-6-phosphate isomerase: BSK21_11540, BSK21_15465.

## GDP-6-deoxy-Tal biosynthesis, GDP-Man => GDP-6-deoxy-Tal (module M01019, complete in this genome)
1) GDP-mannose <=> GDP-4-dehydro-6-deoxy-D-mannose. GDP-mannose <=> GDP-4-dehydro-6-deoxy-D-mannose + H2O (R00888, EC 4.2.1.47). Catalysed by GDPmannose 4,6-dehydratase: BSK21_11545, BSK21_15490.
2) GDP-4-dehydro-6-deoxy-D-mannose <=> GDP-6-deoxy-D-talose. GDP-6-deoxy-D-talose + NAD+ <=> GDP-4-dehydro-6-deoxy-D-mannose + NADH + H+ (R03396, EC 1.1.1.135). Catalysed by GDP-6-deoxy-D-talose 4-dehydrogenase: BSK21_15500. Alternatively: GDP-6-deoxy-D-talose + NADP+ <=> GDP-4-dehydro-6-deoxy-D-mannose + NADPH + H+ (R03398, EC 1.1.1.135). Catalysed by GDP-6-deoxy-D-talose 4-dehydrogenase: BSK21_15500.

## Cysteine biosynthesis, serine => cysteine (module M00021, complete in this genome)
1) L-Serine <=> O-Acetyl-L-serine. L-Serine + Acetyl-CoA <=> O-Acetyl-L-serine + CoA (R00586, EC 2.3.1.30). Catalysed by serine O-acetyltransferase: BSK21_07670.
2) O-Acetyl-L-serine + Hydrogen sulfide <=> L-Cysteine. O-Acetyl-L-serine + Hydrogen sulfide <=> L-Cysteine + Acetate (R00897, EC 2.5.1.47). Catalysed by cysteine synthase: BSK21_07125.

## C10-C20 isoprenoid biosynthesis, bacteria (module M00364, complete in this genome)
1) Dimethylallyl diphosphate + Isopentenyl diphosphate <=> Geranyl diphosphate. Dimethylallyl diphosphate + Isopentenyl diphosphate <=> Diphosphate + Geranyl diphosphate (R01658, EC 2.5.1.1). Catalysed by farnesyl diphosphate synthase: BSK21_13650.
2) Geranyl diphosphate + Isopentenyl diphosphate <=> trans,trans-Farnesyl diphosphate. Geranyl diphosphate + Isopentenyl diphosphate <=> Diphosphate + trans,trans-Farnesyl diphosphate (R02003, EC 2.5.1.10). Catalysed by farnesyl diphosphate synthase: BSK21_13650.
3) trans,trans-Farnesyl diphosphate + Isopentenyl diphosphate <=> Geranylgeranyl diphosphate. Reaction R02061. No gene is listed for this step.

## Polyamine biosynthesis, arginine => ornithine => putrescine (module M00134, complete in this genome)
1) L-Arginine <=> L-Ornithine. L-Arginine + H2O <=> L-Ornithine + Urea (R00551, EC 3.5.3.1). Catalysed by arginase: BSK21_06285.
2) L-Ornithine <=> Putrescine. L-Ornithine <=> Putrescine + CO2 (R00670, EC 4.1.1.17). Catalysed by ornithine decarboxylase: BSK21_03265, BSK21_04475.

## Glutathione biosynthesis, glutamate => glutathione (module M00118, complete in this genome)
1) L-Glutamate <=> gamma-L-Glutamyl-L-cysteine. ATP + L-Glutamate + L-Cysteine <=> ADP + Orthophosphate + gamma-L-Glutamyl-L-cysteine (R00894, EC 6.3.2.2). Catalysed by glutamate---cysteine ligase: BSK21_01920.
2) gamma-L-Glutamyl-L-cysteine <=> Glutathione. ATP + gamma-L-Glutamyl-L-cysteine + Glycine <=> ADP + Orthophosphate + Glutathione (R00497, EC 6.3.2.3). Catalysed by glutathione synthase: BSK21_11285.

## Phosphate acetyltransferase-acetate kinase pathway, acetyl-CoA => acetate (module M00579, complete in this genome)
1) Acetyl-CoA <=> Acetyl phosphate. Acetyl-CoA + Orthophosphate <=> CoA + Acetyl phosphate (R00230, EC 2.3.1.8). Catalysed by phosphate acetyltransferase: BSK21_12430.
2) Acetyl phosphate <=> Acetate. ATP + Acetate <=> ADP + Acetyl phosphate (R00315, EC 2.7.2.1). Catalysed by acetate kinase: BSK21_01710.

## CAM (Crassulacean acid metabolism), light (module M00169, complete in this genome)
1) (S)-Malate <=> Pyruvate + CO2. (S)-Malate + NADP+ <=> Pyruvate + CO2 + NADPH + H+ (R00216, EC 1.1.1.40). Catalysed by malate dehydrogenase (oxaloacetate-decarboxylating)(NADP+): BSK21_04000, BSK21_14120.
2) Pyruvate <=> Phosphoenolpyruvate. ATP + Pyruvate + Orthophosphate <=> AMP + Phosphoenolpyruvate + Diphosphate (R00206, EC 2.7.9.1). Catalysed by pyruvate, orthophosphate dikinase: BSK21_09805.

## Proline degradation, proline => glutamate (module M00970, complete in this genome)
1) L-Proline <=> (S)-1-Pyrroline-5-carboxylate. L-Proline + Quinone <=> (S)-1-Pyrroline-5-carboxylate + Hydroquinone (R01253, EC 1.5.5.2). Catalysed by RHH-type transcriptional regulator, proline utilization regulon repressor / proline dehydrogenase / delta 1-pyrroline-5-carboxylate dehydrogenase: BSK21_11535.
2) (S)-1-Pyrroline-5-carboxylate <=> L-Glutamate 5-semialdehyde. L-Glutamate 5-semialdehyde <=> (S)-1-Pyrroline-5-carboxylate + H2O (R03314). Non-enzymatic.
3) L-Glutamate 5-semialdehyde <=> L-Glutamate. L-Glutamate 5-semialdehyde + NADP+ + H2O <=> L-Glutamate + NADPH + H+ (R13148, EC 1.2.1.88). Catalysed by RHH-type transcriptional regulator, proline utilization regulon repressor / proline dehydrogenase / delta 1-pyrroline-5-carboxylate dehydrogenase: BSK21_11535.

## beta-Oxidation (module M00087, partly present)
1) Palmitoyl-CoA <=> trans-Hexadec-2-enoyl-CoA. Palmitoyl-CoA + FAD <=> trans-Hexadec-2-enoyl-CoA + FADH2 (R01279, EC 1.3.8.7). Catalysed by acyl-CoA dehydrogenase: BSK21_07095, BSK21_10375.
2) trans-Hexadec-2-enoyl-CoA <=> (S)-3-Hydroxyhexadecanoyl-CoA. (S)-3-Hydroxyhexadecanoyl-CoA <=> trans-Hexadec-2-enoyl-CoA + H2O (R04738, EC 4.2.1.17). Catalysed by 3-hydroxyacyl-CoA dehydrogenase / enoyl-CoA hydratase / 3-hydroxybutyryl-CoA epimerase: BSK21_04060.
3) (S)-3-Hydroxyhexadecanoyl-CoA <=> 3-Oxopalmitoyl-CoA. (S)-3-Hydroxyhexadecanoyl-CoA + NAD+ <=> 3-Oxopalmitoyl-CoA + NADH + H+ (R04737, EC 1.1.1.35). Catalysed by 3-hydroxyacyl-CoA dehydrogenase / enoyl-CoA hydratase / 3-hydroxybutyryl-CoA epimerase: BSK21_04060; 3-hydroxyacyl-CoA dehydrogenase: BSK21_03550.
4) 3-Oxopalmitoyl-CoA <=> Tetradecanoyl-CoA + Acetyl-CoA. Reaction R03991. No gene is listed for this step.
5) Tetradecanoyl-CoA <=> trans-Tetradec-2-enoyl-CoA. Tetradecanoyl-CoA + FAD <=> trans-Tetradec-2-enoyl-CoA + FADH2 (R03990, EC 1.3.8.7). Catalysed by acyl-CoA dehydrogenase: BSK21_07095, BSK21_10375.
6) trans-Tetradec-2-enoyl-CoA <=> (S)-3-Hydroxytetradecanoyl-CoA. (S)-3-Hydroxytetradecanoyl-CoA <=> trans-Tetradec-2-enoyl-CoA + H2O (R04740, EC 4.2.1.17). Catalysed by 3-hydroxyacyl-CoA dehydrogenase / enoyl-CoA hydratase / 3-hydroxybutyryl-CoA epimerase: BSK21_04060.
7) (S)-3-Hydroxytetradecanoyl-CoA <=> 3-Oxotetradecanoyl-CoA. (S)-3-Hydroxytetradecanoyl-CoA + NAD+ <=> 3-Oxotetradecanoyl-CoA + NADH (R04739, EC 1.1.1.35). Catalysed by 3-hydroxyacyl-CoA dehydrogenase / enoyl-CoA hydratase / 3-hydroxybutyryl-CoA epimerase: BSK21_04060; 3-hydroxyacyl-CoA dehydrogenase: BSK21_03550.
8) 3-Oxotetradecanoyl-CoA <=> Lauroyl-CoA + Acetyl-CoA. Reaction R03858. No gene is listed for this step.
9) Lauroyl-CoA <=> 2-trans-Dodecenoyl-CoA. Lauroyl-CoA + FAD <=> 2-trans-Dodecenoyl-CoA + FADH2 (R03857, EC 1.3.8.7). Catalysed by acyl-CoA dehydrogenase: BSK21_07095, BSK21_10375.
10) 2-trans-Dodecenoyl-CoA <=> (S)-3-Hydroxydodecanoyl-CoA. (S)-3-Hydroxydodecanoyl-CoA <=> 2-trans-Dodecenoyl-CoA + H2O (R04170, EC 4.2.1.17). Catalysed by 3-hydroxyacyl-CoA dehydrogenase / enoyl-CoA hydratase / 3-hydroxybutyryl-CoA epimerase: BSK21_04060.
11) (S)-3-Hydroxydodecanoyl-CoA <=> 3-Oxododecanoyl-CoA. (S)-3-Hydroxydodecanoyl-CoA + NAD+ <=> 3-Oxododecanoyl-CoA + NADH + H+ (R04741, EC 1.1.1.35). Catalysed by 3-hydroxyacyl-CoA dehydrogenase / enoyl-CoA hydratase / 3-hydroxybutyryl-CoA epimerase: BSK21_04060; 3-hydroxyacyl-CoA dehydrogenase: BSK21_03550.
12) 3-Oxododecanoyl-CoA <=> Decanoyl-CoA + Acetyl-CoA. Reaction R04742. No gene is listed for this step.
13) Decanoyl-CoA <=> trans-Dec-2-enoyl-CoA. Decanoyl-CoA + FAD <=> trans-Dec-2-enoyl-CoA + FADH2 (R04754, EC 1.3.8.7). Catalysed by acyl-CoA dehydrogenase: BSK21_07095, BSK21_10375.
14) trans-Dec-2-enoyl-CoA <=> (S)-Hydroxydecanoyl-CoA. (S)-Hydroxydecanoyl-CoA <=> trans-Dec-2-enoyl-CoA + H2O (R04744, EC 4.2.1.17). Catalysed by 3-hydroxyacyl-CoA dehydrogenase / enoyl-CoA hydratase / 3-hydroxybutyryl-CoA epimerase: BSK21_04060.
15) (S)-Hydroxydecanoyl-CoA <=> 3-Oxodecanoyl-CoA. (S)-Hydroxydecanoyl-CoA + NAD+ <=> 3-Oxodecanoyl-CoA + NADH + H+ (R04743, EC 1.1.1.35). Catalysed by 3-hydroxyacyl-CoA dehydrogenase: BSK21_03550.
16) 3-Oxodecanoyl-CoA <=> Octanoyl-CoA + Acetyl-CoA. Reaction R03778. No gene is listed for this step.
17) Octanoyl-CoA <=> trans-Oct-2-enoyl-CoA. Octanoyl-CoA + FAD <=> trans-Oct-2-enoyl-CoA + FADH2 (R03777, EC 1.3.8.7). Catalysed by acyl-CoA dehydrogenase: BSK21_07095, BSK21_10375.
18) trans-Oct-2-enoyl-CoA <=> (S)-3-Hydroxyoctanoyl-CoA. (S)-3-Hydroxyoctanoyl-CoA <=> trans-Oct-2-enoyl-CoA + H2O (R04746, EC 4.2.1.17). Catalysed by 3-hydroxyacyl-CoA dehydrogenase / enoyl-CoA hydratase / 3-hydroxybutyryl-CoA epimerase: BSK21_04060.
19) (S)-3-Hydroxyoctanoyl-CoA <=> 3-Oxooctanoyl-CoA. (S)-3-Hydroxyoctanoyl-CoA + NAD+ <=> 3-Oxooctanoyl-CoA + NADH + H+ (R04745, EC 1.1.1.35). Catalysed by 3-hydroxyacyl-CoA dehydrogenase / enoyl-CoA hydratase / 3-hydroxybutyryl-CoA epimerase: BSK21_04060; 3-hydroxyacyl-CoA dehydrogenase: BSK21_03550.
20) 3-Oxooctanoyl-CoA <=> Hexanoyl-CoA + Acetyl-CoA. Reaction R04747. No gene is listed for this step.
21) Hexanoyl-CoA <=> trans-Hex-2-enoyl-CoA. Hexanoyl-CoA + FAD <=> trans-Hex-2-enoyl-CoA + FADH2 (R04751, EC 1.3.8.7). Catalysed by acyl-CoA dehydrogenase: BSK21_07095, BSK21_10375.
22) trans-Hex-2-enoyl-CoA <=> (S)-Hydroxyhexanoyl-CoA. (S)-Hydroxyhexanoyl-CoA <=> trans-Hex-2-enoyl-CoA + H2O (R04749, EC 4.2.1.17). Catalysed by 3-hydroxyacyl-CoA dehydrogenase / enoyl-CoA hydratase / 3-hydroxybutyryl-CoA epimerase: BSK21_04060.
23) (S)-Hydroxyhexanoyl-CoA <=> 3-Oxohexanoyl-CoA. (S)-Hydroxyhexanoyl-CoA + NAD+ <=> 3-Oxohexanoyl-CoA + NADH + H+ (R04748, EC 1.1.1.35). Catalysed by 3-hydroxyacyl-CoA dehydrogenase / enoyl-CoA hydratase / 3-hydroxybutyryl-CoA epimerase: BSK21_04060; 3-hydroxyacyl-CoA dehydrogenase: BSK21_03550.
24) 3-Oxohexanoyl-CoA <=> Butanoyl-CoA + Acetyl-CoA. Acetyl-CoA + Butanoyl-CoA <=> CoA + 3-Oxohexanoyl-CoA (R01177, EC 2.3.1.9). Catalysed by acetyl-CoA C-acetyltransferase: BSK21_01795, BSK21_04065, BSK21_05865, BSK21_09265, BSK21_13160, BSK21_15095, BSK21_15340.
25) Butanoyl-CoA <=> Crotonoyl-CoA. Butanoyl-CoA + FAD <=> FADH2 + Crotonoyl-CoA (R01175, EC 1.3.8.7). Catalysed by acyl-CoA dehydrogenase: BSK21_07095, BSK21_10375.
26) Crotonoyl-CoA <=> (S)-3-Hydroxybutanoyl-CoA. (S)-3-Hydroxybutanoyl-CoA <=> Crotonoyl-CoA + H2O (R03026, EC 4.2.1.150, 4.2.1.17). Catalysed by short-chain-enoyl-CoA hydratase: BSK21_14810; 3-hydroxyacyl-CoA dehydrogenase / enoyl-CoA hydratase / 3-hydroxybutyryl-CoA epimerase: BSK21_04060.
27) (S)-3-Hydroxybutanoyl-CoA <=> Acetoacetyl-CoA. (S)-3-Hydroxybutanoyl-CoA + NAD+ <=> Acetoacetyl-CoA + NADH + H+ (R01975, EC 1.1.1.35). Catalysed by 3-hydroxyacyl-CoA dehydrogenase / enoyl-CoA hydratase / 3-hydroxybutyryl-CoA epimerase: BSK21_04060; 3-hydroxyacyl-CoA dehydrogenase: BSK21_03550.
28) Acetoacetyl-CoA <=> Acetyl-CoA. Reaction R00238 (BSK21_01795, BSK21_04065, BSK21_05865, BSK21_09265, BSK21_13160, BSK21_15095, BSK21_15340), as in step 1 of module M00373.

## Cobalamin biosynthesis, anaerobic, uroporphyrinogen III => sirohydrochlorin => cobyrinate a,c-diamide (module M00924, partly present)
1) Uroporphyrinogen III <=> Precorrin 2. 2 S-Adenosyl-L-methionine + Uroporphyrinogen III <=> 2 S-Adenosyl-L-homocysteine + Precorrin 2 (R03194, EC 2.1.1.107). Catalysed by uroporphyrin-III C-methyltransferase / precorrin-2 dehydrogenase / sirohydrochlorin ferrochelatase: BSK21_05515; uroporphyrin-III C-methyltransferase: BSK21_06205.
2) Precorrin 2 <=> Sirohydrochlorin. Precorrin 2 + NAD+ <=> Sirohydrochlorin + NADH + H+ (R03947, EC 1.3.1.76). Catalysed by uroporphyrin-III C-methyltransferase / precorrin-2 dehydrogenase / sirohydrochlorin ferrochelatase: BSK21_05515.
3) Sirohydrochlorin <=> Cobalt-sirohydrochlorin. Sirohydrochlorin + Cobalt ion <=> Cobalt-sirohydrochlorin + 2 H+ (R05807, EC 4.99.1.3). Catalysed by sirohydrochlorin cobaltochelatase: BSK21_00345.
4) Cobalt-sirohydrochlorin <=> Cobalt-factor III. Cobalt-sirohydrochlorin + S-Adenosyl-L-methionine <=> Cobalt-factor III + S-Adenosyl-L-homocysteine (R05808, EC 2.1.1.151). Catalysed by precorrin-2/cobalt-factor-2 C20-methyltransferase: BSK21_00360.
5) Cobalt-factor III <=> Cobalt-precorrin 4. S-Adenosyl-L-methionine + Cobalt-factor III + Reduced acceptor <=> S-Adenosyl-L-homocysteine + Cobalt-precorrin 4 + Acceptor (R11580, EC 2.1.1.272). Catalysed by cobalt-precorrin 5A hydrolase / cobalt-factor III methyltransferase / precorrin-3B C17-methyltransferase: BSK21_00365.
6) Cobalt-precorrin 4 <=> Cobalt-precorrin 5A. Cobalt-precorrin 4 + S-Adenosyl-L-methionine <=> Cobalt-precorrin 5A + S-Adenosyl-L-homocysteine (R05810, EC 2.1.1.271). Catalysed by precorrin-4/cobalt-precorrin-4 C11-methyltransferase: BSK21_00370.
7) Cobalt-precorrin 5A <=> Cobalt-precorrin 5B. Cobalt-precorrin 5A + H2O <=> Cobalt-precorrin 5B + Acetaldehyde (R07772, EC 3.7.1.12). Catalysed by cobalt-precorrin 5A hydrolase / cobalt-factor III methyltransferase / precorrin-3B C17-methyltransferase: BSK21_00365.
8) Cobalt-precorrin 5B <=> Cobalt-precorrin 6. Cobalt-precorrin 5B + S-Adenosyl-L-methionine <=> Cobalt-precorrin 6 + S-Adenosyl-L-homocysteine (R07773, EC 2.1.1.195). Catalysed by cobalt-precorrin-5B (C1)-methyltransferase: BSK21_06210.
9) Cobalt-precorrin 6 <=> Cobalt-dihydro-precorrin 6. Cobalt-precorrin 6 + NADH + H+ <=> Cobalt-dihydro-precorrin 6 + NAD+ (R05812, EC 1.3.1.106). Catalysed by precorrin-6A/cobalt-precorrin-6A reductase: BSK21_06215.
10) Cobalt-dihydro-precorrin 6 <=> Cobalt-precorrin 7. Cobalt-dihydro-precorrin 6 + S-Adenosyl-L-methionine <=> Cobalt-precorrin 7 + S-Adenosyl-L-homocysteine + CO2 (R07774, EC 2.1.1.196). Catalysed by precorrin-6B C5,15-methyltransferase / cobalt-precorrin-6B C5,C15-methyltransferase: BSK21_00355.
11) Cobalt-precorrin 7 <=> Cobalt-precorrin 8. Cobalt-precorrin 7 + S-Adenosyl-L-methionine <=> Cobalt-precorrin 8 + S-Adenosyl-L-homocysteine (R07775, EC 2.1.1.289). Catalysed by precorrin-6B C5,15-methyltransferase / cobalt-precorrin-6B C5,C15-methyltransferase: BSK21_00355.
12) Cobalt-precorrin 8 <=> Cobyrinate (R05814, EC 5.4.99.60). Catalysed by precorrin-8X/cobalt-precorrin-8 methylmutase: BSK21_00350.
13) Cobyrinate <=> Cob(II)yrinate a,c diamide. Cobyrinate + 2 L-Glutamine + 2 ATP + 2 H2O <=> Cob(II)yrinate a,c diamide + 2 L-Glutamate + 2 ADP + 2 Orthophosphate (R05815, EC 6.3.5.11). Catalysed by cobyrinic acid a,c-diamide synthase: BSK21_06200.

## 3-Hydroxypropionate bi-cycle (module M00376, partly present)
1) Acetyl-CoA <=> Malonyl-CoA. Reaction R00742 (BSK21_03465, BSK21_02025, BSK21_12835, BSK21_03470), as in step 1 of module M00082.
2) Malonyl-CoA <=> 3-Oxopropanoate. Reaction R00740. No gene is listed for this step.
3) 3-Oxopropanoate <=> 3-Hydroxypropanoate. Reaction R09289. No gene is listed for this step.
4) 3-Hydroxypropanoate <=> 3-Hydroxypropionyl-CoA. Reaction R09286. No gene is listed for this step.
5) 3-Hydroxypropionyl-CoA <=> Propenoyl-CoA. 3-Hydroxypropionyl-CoA <=> Propenoyl-CoA + H2O (R03045, EC 4.2.1.17). Catalysed by 3-hydroxyacyl-CoA dehydrogenase / enoyl-CoA hydratase / 3-hydroxybutyryl-CoA epimerase: BSK21_04060.
6) Propenoyl-CoA <=> Propanoyl-CoA. Propanoyl-CoA + NADP+ <=> Propenoyl-CoA + NADPH + H+ (R00919, EC 1.3.1.-). Catalysed by acrylyl-CoA reductase (NADPH): BSK21_07150.
7) Propanoyl-CoA <=> (S)-Methylmalonyl-CoA. Reaction R01859 (BSK21_08375, BSK21_08400), as in step 12 of module M00373.
8) (S)-Methylmalonyl-CoA <=> (R)-Methylmalonyl-CoA. Reaction R02765 (BSK21_12085), as in step 13 of module M00373.
9) (R)-Methylmalonyl-CoA <=> Succinyl-CoA. Reaction R00833 (BSK21_08360), as in step 14 of module M00373.
10) Succinyl-CoA <=> Succinate. Reaction R00406. No gene is listed for this step.
11) Succinate <=> Fumarate. Reaction R02164 (BSK21_11410, BSK21_11390, BSK21_11420, BSK21_11415), as in step 8 of module M00009.
12) Fumarate <=> (S)-Malate. Reaction R01082 (BSK21_07175), as in step 9 of module M00009.
13) (S)-Malate <=> L-Malyl-CoA. Reaction R00406. No gene is listed for this step.
14) L-Malyl-CoA <=> Acetyl-CoA + Glyoxylate. Reaction R00473 (BSK21_02035), as in step 10 of module M00373.
15) From the product of step 6: Propanoyl-CoA <=> L-erythro-3-Methylmalyl-CoA. Reaction R00934 (BSK21_02035), as in step 9 of module M00373.
16) L-erythro-3-Methylmalyl-CoA <=> 2-Methylfumaryl-CoA. Reaction R05076 (BSK21_11425), as in step 8 of module M00373.
17) 2-Methylfumaryl-CoA <=> 3-Methylfumaryl-CoA. Reaction R09283. No gene is listed for this step.
18) 3-Methylfumaryl-CoA <=> (3S)-Citramalyl-CoA. Reaction R09282. No gene is listed for this step.
19) (3S)-Citramalyl-CoA <=> Acetyl-CoA + Pyruvate (R00237, EC 4.1.3.25). Catalysed by malyl-CoA/(S)-citramalyl-CoA lyase: BSK21_02035.

## Reductive pentose phosphate cycle (Calvin cycle) (module M00165, partly present)
1) CO2 + D-Ribulose 1,5-bisphosphate <=> 3-Phospho-D-glycerate. Reaction R00024. No gene is listed for this step.
2) 3-Phospho-D-glycerate <=> 3-Phospho-D-glyceroyl phosphate. Reaction R01512 (BSK21_07630), as in step 7 of module M00001.
3) 3-Phospho-D-glyceroyl phosphate <=> D-Glyceraldehyde 3-phosphate. Reaction R01061 (BSK21_07610, BSK21_07615), as in step 6 of module M00001.
4) D-Glyceraldehyde 3-phosphate <=> Glycerone phosphate. Reaction R01015 (BSK21_05555), as in step 5 of module M00001.
5) D-Glyceraldehyde 3-phosphate + Glycerone phosphate <=> D-Fructose 1,6-bisphosphate. Reaction R01068 (BSK21_07635, BSK21_15000), as in step 4 of module M00001.
6) D-Fructose 1,6-bisphosphate <=> D-Fructose 6-phosphate. Reaction R00762 (BSK21_15385, BSK21_10090), as in step 8 of module M00003.
7) D-Fructose 6-phosphate + D-Glyceraldehyde 3-phosphate <=> D-Erythrose 4-phosphate + D-Xylulose 5-phosphate. Reaction R01067 (BSK21_07600, BSK21_15615), as in step 8 of module M00004.
8) D-Erythrose 4-phosphate + Glycerone phosphate <=> Sedoheptulose 1,7-bisphosphate. Sedoheptulose 1,7-bisphosphate <=> Glycerone phosphate + D-Erythrose 4-phosphate (R01829, EC 4.1.2.13). Catalysed by fructose-bisphosphate aldolase, class I: BSK21_07635; fructose-bisphosphate aldolase, class II: BSK21_15000.
9) From the product of step 7: D-Erythrose 4-phosphate + D-Fructose 6-phosphate <=> Sedoheptulose 7-phosphate + D-Glyceraldehyde 3-phosphate. Reaction R08575 (BSK21_08810, BSK21_15620), as in step 7 of module M00004.
10) From the product of step 8: Sedoheptulose 1,7-bisphosphate <=> Sedoheptulose 7-phosphate. Sedoheptulose 1,7-bisphosphate + H2O <=> Sedoheptulose 7-phosphate + Orthophosphate (R01845, EC 3.1.3.11, 3.1.3.37). Catalysed by fructose-1,6-bisphosphatase II / sedoheptulose-1,7-bisphosphatase: BSK21_10090.
11) Sedoheptulose 7-phosphate + D-Glyceraldehyde 3-phosphate <=> D-Ribose 5-phosphate + D-Xylulose 5-phosphate. Reaction R01641 (BSK21_07600, BSK21_15615), as in step 6 of module M00004.
12) D-Ribose 5-phosphate <=> D-Ribulose 5-phosphate. Reaction R01056 (BSK21_02775, BSK21_07455), as in step 5 of module M00004.
13) From the product of step 11: D-Xylulose 5-phosphate <=> D-Ribulose 5-phosphate. Reaction R01529 (BSK21_03005), as in step 4 of module M00004.
14) D-Ribulose 5-phosphate <=> D-Ribulose 1,5-bisphosphate. Reaction R01523. No gene is listed for this step.

## Heme biosynthesis, plants and bacteria, glutamate => heme (module M00121, partly present)
1) L-Glutamate <=> L-Glutamyl-tRNA(Glu). tRNA(Glu) + L-Glutamate + ATP <=> L-Glutamyl-tRNA(Glu) + Diphosphate + AMP (R05578, EC 6.1.1.17). Catalysed by glutamyl-tRNA synthetase: BSK21_02630, BSK21_07500.
2) L-Glutamyl-tRNA(Glu) <=> (S)-4-Amino-5-oxopentanoate. Reaction R04109. No gene is listed for this step.
3) (S)-4-Amino-5-oxopentanoate <=> 5-Aminolevulinate. 5-Aminolevulinate <=> (S)-4-Amino-5-oxopentanoate (R02272, EC 5.4.3.8). Catalysed by glutamate-1-semialdehyde 2,1-aminomutase: BSK21_06025.
4) 5-Aminolevulinate <=> Porphobilinogen. 2 5-Aminolevulinate <=> Porphobilinogen + 2 H2O (R00036, EC 4.2.1.24). Catalysed by porphobilinogen synthase: BSK21_06350.
5) Porphobilinogen <=> Hydroxymethylbilane. 4 Porphobilinogen + H2O <=> Hydroxymethylbilane + 4 Ammonia (R00084, EC 2.5.1.61). Catalysed by hydroxymethylbilane synthase: BSK21_02170.
